Microbial metabolism in diverse environments - Mycoplasmopsis edwardii
KEGG pathway medw01120
Organism: Mycoplasmopsis edwardii (Prokaryotes > Bacteria > Mycoplasmatota > Mycoplasmopsis)
Genes are placed on KEGG's reference pathway by orthology. The organism may not use every step.
Class: Pathway map

## Phosphate acetyltransferase-acetate kinase pathway, acetyl-CoA => acetate (module M00579, complete in this genome)
(1) Acetyl-CoA <=> Acetyl phosphate. Acetyl-CoA + Orthophosphate <=> CoA + Acetyl phosphate (R00230, EC 2.3.1.8). Catalysed by phosphate acetyltransferase: MCYN0517 (NCTC10132_00436).
(2) Acetyl phosphate <=> Acetate. ATP + Acetate <=> ADP + Acetyl phosphate (R00315, EC 2.7.2.1). Catalysed by acetate kinase: MCYN0802 (NCTC10132_00149).

## Further reactions
* 3-Phospho-D-glyceroyl phosphate <=> D-Glyceraldehyde 3-phosphate. D-Glyceraldehyde 3-phosphate + Orthophosphate + NAD+ <=> 3-Phospho-D-glyceroyl phosphate + NADH + H+ (R01061, EC 1.2.1.12). Catalysed by glyceraldehyde 3-phosphate dehydrogenase (phosphorylating): gap_2 (NCTC10132_00751).
* D-Glyceraldehyde 3-phosphate <=> Glycerone phosphate (R01015, EC 5.3.1.1). Catalysed by triosephosphate isomerase (TIM): tpiA (NCTC10132_00864).
* D-Ribose 5-phosphate <=> D-Ribulose 5-phosphate (R01056, EC 5.3.1.6). Catalysed by ribose 5-phosphate isomerase B: MCYN0787 (NCTC10132_00176).
* D-Xylulose 5-phosphate <=> D-Ribulose 5-phosphate. D-Ribulose 5-phosphate <=> D-Xylulose 5-phosphate (R01529, EC 5.1.3.1). Catalysed by ribulose-phosphate 3-epimerase: alsE (NCTC10132_00280).
* Glycine <=> L-Serine. 5,10-Methylenetetrahydrofolate + Glycine + H2O <=> Tetrahydrofolate + L-Serine (R00945, EC 2.1.2.1). Catalysed by glycine hydroxymethyltransferase: MCYN0465_1 (NCTC10132_00782).
* 2-Phospho-D-glycerate <=> Phosphoenolpyruvate. 2-Phospho-D-glycerate <=> Phosphoenolpyruvate + H2O (R00658, EC 4.2.1.11). Catalysed by enolase 1/2/3: eno_2 (NCTC10132_01383), eno_3 (NCTC10132_01384).
* D-Fructose 6-phosphate <=> alpha-D-Glucose 6-phosphate. alpha-D-Glucose 6-phosphate <=> D-Fructose 6-phosphate (R13199, EC 5.3.1.9). Catalysed by glucose-6-phosphate isomerase: pgi_1 (NCTC10132_00659).
* alpha-D-Glucose 6-phosphate <=> beta-D-Glucose 6-phosphate (R02739, EC 5.3.1.9). Catalysed by glucose-6-phosphate isomerase: pgi_1.
* 10-Formyltetrahydrofolate <=> 5,10-Methenyltetrahydrofolate. 5,10-Methenyltetrahydrofolate + H2O <=> 10-Formyltetrahydrofolate + H+ (R01655, EC 3.5.4.9). Catalysed by methylenetetrahydrofolate dehydrogenase (NADP+) / methenyltetrahydrofolate cyclohydrolase: MCYN0549 (NCTC10132_00843).
* 5,10-Methenyltetrahydrofolate <=> 5,10-Methylenetetrahydrofolate. 5,10-Methylenetetrahydrofolate + NADP+ <=> 5,10-Methenyltetrahydrofolate + NADPH (R01220, EC 1.5.1.5). Catalysed by methylenetetrahydrofolate dehydrogenase (NADP+) / methenyltetrahydrofolate cyclohydrolase: MCYN0549.
* D-Fructose 6-phosphate <=> D-Fructose 1,6-bisphosphate. ATP + D-Fructose 6-phosphate <=> ADP + D-Fructose 1,6-bisphosphate (R00756, EC 2.7.1.11). Catalysed by 6-phosphofructokinase 1: pfkA (NCTC10132_00842).
* Acetaldehyde <=> Acetate. Acetaldehyde + NAD+ + H2O <=> Acetate + NADH + H+ (R00710, EC 1.2.1.3). Catalysed by aldehyde dehydrogenase (NAD+): calB (NCTC10132_00058).
* Pyruvate <=> Phosphoenolpyruvate. ATP + Pyruvate <=> ADP + Phosphoenolpyruvate (R00200, EC 2.7.1.40). Catalysed by pyruvate kinase: pyk_2 (NCTC10132_01143).
* Pyruvate <=> Acetyl-CoA. Pyruvate + CoA + NAD+ <=> Acetyl-CoA + CO2 + NADH + H+ (R00209, EC 1.2.1.104). Catalysed by pyruvate dehydrogenase E1 component subunit beta: pdhB (NCTC10132_00443); dihydrolipoyl dehydrogenase: pdhD_1 (NCTC10132_00447), trxB_1 (NCTC10132_01045); pyruvate dehydrogenase E2 component (dihydrolipoyllysine-residue acetyltransferase): pdhC_2 (NCTC10132_00445).
* 2-Oxoglutarate <=> Succinyl-CoA. 2-Oxoglutarate + CoA + NAD+ <=> Succinyl-CoA + CO2 + NADH + H+ (R08549, EC 1.2.1.105). Catalysed by dihydrolipoyl dehydrogenase: pdhD_1, trxB_1.
* D-Ribose 5-phosphate <=> 5-Phospho-alpha-D-ribose 1-diphosphate. ATP + D-Ribose 5-phosphate <=> AMP + 5-Phospho-alpha-D-ribose 1-diphosphate (R01049, EC 2.7.6.1). Catalysed by ribose-phosphate pyrophosphokinase: MCYN0105 (NCTC10132_00091).
* L-Serine <=> 5,10-Methylenetetrahydromethanopterin. L-Serine + 5,6,7,8-Tetrahydromethanopterin <=> 5,10-Methylenetetrahydromethanopterin + Glycine + H2O (R09099, EC 2.1.2.1). Catalysed by glycine hydroxymethyltransferase: MCYN0465_1.
* 2-Phospho-D-glycerate <=> 3-Phospho-D-glycerate (R01518, EC 5.4.2.11, 5.4.2.12). Catalysed by 2,3-bisphosphoglycerate-dependent phosphoglycerate mutase: NCTC10132_01336; 2,3-bisphosphoglycerate-independent phosphoglycerate mutase: pgam_1 (NCTC10132_00326).
* alpha-D-Glucose 6-phosphate <=> beta-D-Fructose 6-phosphate (R02740, EC 5.3.1.9). Catalysed by glucose-6-phosphate isomerase: pgi_1.
* 3'-Phosphoadenylyl sulfate <=> Adenylyl sulfate. 3'-Phosphoadenylyl sulfate + H2O <=> Adenylyl sulfate + Orthophosphate (R00508, EC 3.1.3.7). Catalysed by bifunctional oligoribonuclease and PAP phosphatase NrnA: NCTC10132_00343, nrnA_1 (NCTC10132_00404), nrnA_2 (NCTC10132_00407), nrnA_4 (NCTC10132_00410).
* (R)-Lactate <=> Pyruvate. (R)-Lactate + NAD+ <=> Pyruvate + NADH + H+ (R00704, EC 1.1.1.28). Catalysed by D-lactate dehydrogenase: ldhA2 (NCTC10132_00915).
* 2-Deoxy-5-keto-D-gluconic acid 6-phosphate <=> Glycerone phosphate. 2-Deoxy-5-keto-D-gluconic acid 6-phosphate <=> 3-Oxopropanoate + Glycerone phosphate (R05378, EC 4.1.2.29). Catalysed by 6-phospho-5-dehydro-2-deoxy-D-gluconate aldolase: fba (NCTC10132_00216).
* D-Allose 6-phosphate <=> D-Allulose 6-phosphate (R09030, EC 5.3.1.6). Catalysed by ribose 5-phosphate isomerase B: MCYN0787.
* Chloroacetaldehyde <=> Chloroacetic acid. Chloroacetaldehyde + NAD+ + H2O <=> Chloroacetic acid + NADH + H+ (R05286, EC 1.2.1.3). Catalysed by aldehyde dehydrogenase (NAD+): calB.
* trans-3-Chloroallyl aldehyde <=> trans-3-Chloroacrylic acid. trans-3-Chloroallyl aldehyde + H2O <=> trans-3-Chloroacrylic acid + 2 H+ (R05237, EC 1.2.1.3). Catalysed by aldehyde dehydrogenase (NAD+): calB.
* cis-3-Chloroallyl aldehyde <=> cis-3-Chloroacrylic acid. cis-3-Chloroallyl aldehyde + H2O <=> cis-3-Chloroacrylic acid + 2 H+ (R05238, EC 1.2.1.3). Catalysed by aldehyde dehydrogenase (NAD+): calB.

## Modules complete in this genome
* Phosphate acetyltransferase-acetate kinase pathway, acetyl-CoA => acetate (M00579)
